One subsystem of AGORA2 Citrobacter freundii GTC 09629, a genome-scale metabolic model of Citrobacter freundii GTC 09629, version 2.01: 208 reactions and 74 genes (part 1 of 2).

1. 1,3-propanediol dehydrogenase, reversible, EC 1.1.1.202
   3-Hydroxypropanal + proton + Nicotinamide adenine dinucleotide - reduced ⇌ Propane-1,3-diol + Nicotinamide adenine dinucleotide  (cytosol)
   Genes: (dhaT or H922_RS15150) or (H922_RS15150 or dhaT)
   MetaNetX MNXR7174

2. 2-Acyl-1-(1-alkenyl)-sn-glycero-3-phosphate hydrolase
   2-Acyl-1-(1-Alkenyl)-Sn-Glycero-3-Phosphate + Water ⇌ 1-Alkenyl-2-acylglycerol + 2 proton + hydrogenphosphate  (cytosol)
   Genes: otsB

3. CDPcholine:1-alkenyl-2-acylglycerol cholinephosphotransferase
   1-Alkenyl-2-acylglycerol + CDPcholine ⇌ Choline plasmalogen + CMP + proton  (cytosol)
   Genes: WP_003030295.1

4. Acetyl-CoA:1-alkyl-sn-glycero-3-phosphate 2-O-acetyltransferase
   1-alkyl-sn-glycerol 3-phosphate(1-) + Acetyl-CoA + proton ⇌ 2-Acetyl-1-alkyl-sn-glycero-3-phosphate + Coenzyme A  (cytosol)
   Genes: H922_RS08245 or astA

5. 14-methyl-hexa-decanoyl-ACP[acyl-carrier-protein] transferase, EC 2.3.1.180
   14-methyl-hexa-decanoyl-ACP + Coenzyme A ⇌ acyl carrier protein + fa12coa,Anteiso-C17:0 CoA Anteisoheptadecanoyl-CoA  (cytosol)
   Genes: WP_003036250.1 or H922_RS02275
   MetaNetX MNXR53361

6. 2-methylbutanoyl-CoA[acyl-carrier-protein] transferase, EC 2.3.1.180
   2-methylbutanoyl-CoA(4-) + acyl carrier protein ⇌ 2-methylbutanoyl-ACP,2-methylbutyryl-ACP + Coenzyme A  (cytosol)
   Genes: WP_003036250.1 or H922_RS02275
   MetaNetX MNXR53357

7. 12-methyl-tetra-decanoyl-ACP[acyl-carrier-protein] transferase, EC 2.3.1.180
   12-methyl-tetra-decanoyl-ACP + Coenzyme A ⇌ acyl carrier protein + fa4coa,Anteiso-C15:0 CoA Anteisopentadecanoyl-CoA  (cytosol)
   Genes: WP_003036250.1 or H922_RS02275
   MetaNetX MNXR53360

8. 2-methylpropionyl-CoA[acyl-carrier-protein] transferase, EC 2.3.1.180
   acyl carrier protein + isobutyryl-CoA(4-) ⇌ 2-methylpropionyl-ACP,isobutyryl-ACP + Coenzyme A  (cytosol)
   Genes: H922_RS02275 or WP_003036250.1
   MetaNetX MNXR53359

9. 14-methyl-pentadecanoyl-ACP[acyl-carrier-protein] transferase, EC 2.3.1.180
   14-methyl-pentadecanoyl-ACP + Coenzyme A ⇌ acyl carrier protein + fa6coa,Iso-C16:0 CoA Isohexadecanoyl-CoA  (cytosol)
   Genes: H922_RS02275 or WP_003036250.1
   MetaNetX MNXR53365

10. 15-methyl-hexa-decanoyl-ACP[acyl-carrier-protein] transferase, EC 2.3.1.180
   15-methyl-hexa-decanoyl-ACP + Coenzyme A ⇌ acyl carrier protein + fa11coa, Iso-C17:0 CoA Isoheptadecanoyl-CoA  (cytosol)
   Genes: WP_003036250.1 or H922_RS02275
   MetaNetX MNXR53363

11. 13-methyl-tetra-decanoyl-ACP[acyl-carrier-protein] transferase, EC 2.3.1.180
   13-methyl-tetra-decanoyl-ACP + Coenzyme A ⇌ acyl carrier protein + fa3coa,Iso-C15:0 CoA Isopentadecanoyl-CoA  (cytosol)
   Genes: WP_003036250.1 or H922_RS02275
   MetaNetX MNXR53362

12. 12-methyl-tridecanoyl-ACP[acyl-carrier-protein] transferase, EC 2.3.1.180
   12-methyl-tridecanoyl-ACP + Coenzyme A ⇌ acyl carrier protein + fa1coa,Iso-C14:0 CoA Isotetradecanoyl-CoA  (cytosol)
   Genes: WP_003036250.1 or H922_RS02275
   MetaNetX MNXR53364

13. 3-methylbutanoyl-CoA[acyl-carrier-protein] transferase, EC 2.3.1.180
   acyl carrier protein + Isovaleryl-CoA ⇌ 3-methylbutanoyl-ACP,isovaleryl-ACP + Coenzyme A  (cytosol)
   Genes: WP_003036250.1 or H922_RS02275
   MetaNetX MNXR53358

14. hexadecanoyl-ACP[acyl-carrier-protein] transferase, EC 2.3.1.180
   Coenzyme A + Palmitoyl-ACP (n-C16:0ACP) ⇌ acyl carrier protein + Palmitoyl-CoA (n-C16:0CoA)  (cytosol)
   Genes: WP_003036250.1 or H922_RS02275
   MetaNetX MNXR78083

15. stearyl-ACP[acyl-carrier-protein] transferase, EC 2.3.1.180
   Coenzyme A + Octadecanoyl-ACP (n-C18:0ACP) ⇌ acyl carrier protein + Stearoyl-CoA (n-C18:0CoA)  (cytosol)
   Genes: WP_003036250.1 or H922_RS02275
   MetaNetX MNXR53368

16. tetradecanoyl-ACP[acyl-carrier-protein] transferase, EC 2.3.1.180
   Coenzyme A + Myristoyl-ACP (n-C14:0ACP) ⇌ acyl carrier protein + Tetradecanoyl-CoA (n-C14:0CoA)  (cytosol)
   Genes: WP_003036250.1 or H922_RS02275
   MetaNetX MNXR53366

17. myristoyl-1-acylglycerol-3-phosphate O-acyltransferase, EC 2.3.1.51
   1-tetradecanoyl-sn-glycerol 3-phosphate + Tetradecanoyl-CoA (n-C14:0CoA) → Coenzyme A + 1,2-ditetradecanoyl-sn-glycerol 3-phosphate  (cytosol)
   Genes: H922_RS15460
   MetaNetX MNXR94333

18. CDP-diacylglycerol synthetase (n-C14:0), EC 2.7.7.41
   CTP + proton + 1,2-ditetradecanoyl-sn-glycerol 3-phosphate → CDP-1,2-ditetradecanoylglycerol + Diphosphate  (cytosol)
   Genes: H922_RS23170 or cdsA
   MetaNetX MNXR82152

19. CDP-Diacylglycerol pyrophostatase (n-C14:0), EC 3.6.1.26
   CDP-1,2-ditetradecanoylglycerol + Water → CMP + 2 proton + 1,2-ditetradecanoyl-sn-glycerol 3-phosphate  (cytosol)
   Genes: H922_RS10905
   MetaNetX MNXR81884

20. Phosphatidylglycerol synthase (n-C14:0), EC 2.7.8.5
   CDP-1,2-ditetradecanoylglycerol + Glycerol 3-phosphate → CMP + proton + Phosphatidylglycerophosphate (ditetradecanoyl, n-C14:0)  (cytosol)
   Genes: pgsA or H922_RS08520
   MetaNetX MNXR69693

21. phosphatidylglycerol phosphate phosphatase (n-C14:0), EC 3.1.3.27
   Water + Phosphatidylglycerophosphate (ditetradecanoyl, n-C14:0) → Phosphatidylglycerol (ditetradecanoyl, n-C14:0) + hydrogenphosphate  (cytosol)
   Genes: (pgpA or H922_RS19390) or (H922_RS20645 or WP_003020598.1)
   MetaNetX MNXR94243

22. myristoyl-cardiolipin synthase, EC 2.7.8.-
   2 Phosphatidylglycerol (ditetradecanoyl, n-C14:0) ⇌ cardiolipin (tetratetradecanoyl, n-C14:0) + Glycerol  (cytosol)
   Genes: H922_RS03570 or H922_RS20500
   MetaNetX MNXR94338

23. palmitoyl-cardiolipin synthase, EC 2.7.8.-
   2 Phosphatidylglycerol (dihexadecanoyl, n-C16:0) ⇌ cardiolipin (tetrahexadecanoyl, n-C16:0) + Glycerol  (cytosol)
   Genes: H922_RS20500 or H922_RS03570
   MetaNetX MNXR80553

24. stearoyl-cardiolipin synthase, EC 2.7.8.-
   2 Phosphatidylglycerol (dioctadecanoyl, n-C18:0) ⇌ cardiolipin (tetraoctadecanoyl, n-C18:0) + Glycerol  (cytosol)
   Genes: H922_RS03570 or H922_RS20500
   MetaNetX MNXR80555

25. anteisopentadecanoyl-cardiolipin synthase, EC 2.7.8.-
   2 Phosphatidylglycerol (12-methyl-tetradecanoyl, anteiso-C15) ⇌ cardiolipin (12-methyl-tetradecanoyl, anteiso-C15) + Glycerol  (cytosol)
   Genes: H922_RS03570 or H922_RS20500
   MetaNetX MNXR80560

26. anteisoheptadecanoyl-cardiolipin synthase, EC 2.7.8.-
   2 Phosphatidylglycerol (14-methyl-hexadecanoyl, anteiso-C17) ⇌ cardiolipin (14-methyl-hexadecanoyl, anteiso-C17) + Glycerol  (cytosol)
   Genes: H922_RS03570 or H922_RS20500
   MetaNetX MNXR80557

27. isotetradecanoyl-cardiolipin synthase, EC 2.7.8.-
   2 Phosphatidylglycerol (12-methyltridecanoyl, iso-C14) ⇌ cardiolipin (12-methyl-tridecanoyl, iso-C14) + Glycerol  (cytosol)
   Genes: H922_RS03570 or H922_RS20500
   MetaNetX MNXR80558

28. isopentadecanoyl-cardiolipin synthase, EC 2.7.8.-
   2 Phosphatidylglycerol (13-methyltetradecanoyl, iso-C15) ⇌ cardiolipin (13-methyl-tetradecanoyl, iso-C15) + Glycerol  (cytosol)
   Genes: H922_RS03570 or H922_RS20500
   MetaNetX MNXR80559

29. isohexadecanoyl-cardiolipin synthase, EC 2.7.8.-
   2 Phosphatidylglycerol (14-methylpentadecanoyl, iso-C16) ⇌ cardiolipin (14-methyl-pentadecanoyl, iso-C16) + Glycerol  (cytosol)
   Genes: H922_RS20500 or H922_RS03570
   MetaNetX MNXR80561

30. isoheptadecanoyl-cardiolipin synthase, EC 2.7.8.-
   2 Phosphatidylglycerol (15-methyl-hexadecanoyl, iso-C17) ⇌ cardiolipin (15-methyl-hexadecanoyl, iso-C17) + Glycerol  (cytosol)
   Genes: H922_RS20500 or H922_RS03570
   MetaNetX MNXR80556

31. Glycerol dehydrogenase, EC 1.1.1.6
   Glycerol + Nicotinamide adenine dinucleotide → glycerone + proton + Nicotinamide adenine dinucleotide - reduced  (cytosol)
   Genes: (JMV71_RS03125 or H922_RS15130 or H922_RS18465) or (H922_RS15130 or H922_RS18465 or JMV71_RS03125)
   MetaNetX MNXR69172

32. dihydroxyacetone kinase, EC 2.7.1.29
   ATP + glycerone → ADP + Dihydroxyacetone phosphate + proton  (cytosol)
   Genes: H922_RS15125
   MetaNetX MNXR1537

33. Alkaline Phosphatase, EC 3.1.3.1
   Dihydroxyacetone phosphate + Water → glycerone + hydrogenphosphate  (cytosol)
   Genes: (phoA or H922_RS19585) or (WP_003035275.1 or yidA)
   MetaNetX MNXR662

34. Glycerol-3-Phosphate Dehydrogenase (NAD), EC 1.1.1.94
   Glycerol 3-phosphate + Nicotinamide adenine dinucleotide ⇌ Dihydroxyacetone phosphate + proton + Nicotinamide adenine dinucleotide - reduced  (cytosol)
   Genes: H922_RS16035 or H922_RS16035
   MetaNetX MNXR2438

35. Acyl-CoA:glycerone-phosphate O-acyltransferase
   Acyl coenzyme A + Dihydroxyacetone phosphate ⇌ 1-acylglycerone 3-phosphate(2-) + Coenzyme A + proton  (cytosol)
   Genes: H922_RS06660 or WP_003031605.1

36. Glycerol Kinase, EC 2.7.1.30
   ATP + Glycerol → ADP + Glycerol 3-phosphate + proton  (cytosol)
   Genes: glpK or H922_RS10865
   Rhea 21647; KEGG R00847; MetaNetX MNXR100348

37. glycerol-3-phosphate acyltransferase (C12:0), EC 2.3.1.15
   Dodecanoyl-ACP (n-C12:0ACP) + Glycerol 3-phosphate → 1-acyl-sn-glycerol 3-phosphate(2-) + acyl carrier protein  (cytosol)
   Genes: (plsY or H922_RS06435) or (H922_RS15280 and H922_RS02285)
   MetaNetX MNXR55513

38. 1-tetradecanoyl-sn-glycerol 3-phosphate O-acyltransferase (n-C12:0), EC 2.3.1.51
   1-acyl-sn-glycerol 3-phosphate(2-) + Dodecanoyl-ACP (n-C12:0ACP) → acyl carrier protein + 1,2-didodecanoyl-sn-glycerol 3-phosphate  (cytosol)
   Genes: H922_RS15460
   MetaNetX MNXR68311

39. CDP-diacylglycerol synthetase (n-C12:0), EC 2.7.7.41
   CTP + proton + 1,2-didodecanoyl-sn-glycerol 3-phosphate → CDP-1,2-didodecanoylglycerol + Diphosphate  (cytosol)
   Genes: cdsA or H922_RS23170
   MetaNetX MNXR68647

40. CDP-Diacylglycerol pyrophostatase (n-C12:0), EC 3.6.1.26
   CDP-1,2-didodecanoylglycerol + Water → CMP + 2 proton + 1,2-didodecanoyl-sn-glycerol 3-phosphate  (cytosol)
   Genes: H922_RS10905
   MetaNetX MNXR68488

41. Phosphatidylglycerol synthase (n-C12:0), EC 2.7.8.5
   CDP-1,2-didodecanoylglycerol + Glycerol 3-phosphate → CMP + proton + Phosphatidylglycerophosphate (didodecanoyl, n-C12:0)  (cytosol)
   Genes: pgsA or H922_RS08520
   MetaNetX MNXR69692

42. phosphatidylglycerol phosphate phosphatase (n-C14:0), EC 3.1.3.27
   Water + Phosphatidylglycerophosphate (didodecanoyl, n-C12:0) → Phosphatidylglycerol (didodecanoyl, n-C12:0) + hydrogenphosphate  (cytosol)
   Genes: (pgpA or H922_RS19390) or (WP_003020598.1 or H922_RS20645)
   MetaNetX MNXR69680

43. Phosphatidylserine syntase (n-C12:0), EC 2.7.8.8
   CDP-1,2-didodecanoylglycerol + L-serine → CMP + proton + phosphatidylserine (didodecanoyl, n-C12:0)  (cytosol)
   Genes: H922_RS01080
   MetaNetX MNXR69812

44. Phosphatidylserine decarboxylase (n-C12:0), EC 4.1.1.65
   proton + phosphatidylserine (didodecanoyl, n-C12:0) → Carbon dioxide + phosphatidylethanolamine (didodecanoyl, n-C12:0)  (cytosol)
   Genes: H922_RS13960 or WP_003025559.1
   MetaNetX MNXR84034

45. Lysophospholipase L1 (2-acylglycerophosphotidate, n-C12:0), EC 3.1.1.5
   1-acyl-sn-glycerol 3-phosphate(2-) + Water → laurate + Glycerol 3-phosphate + proton  (cytosol)
   Genes: H922_RS23575 or pldB
   MetaNetX MNXR3269

46. glycerol-3-phosphate acyltransferase (C14:0), EC 2.3.1.15
   Glycerol 3-phosphate + Myristoyl-ACP (n-C14:0ACP) → 1-tetradecanoyl-sn-glycerol 3-phosphate + acyl carrier protein  (cytosol)
   Genes: (H922_RS06435 or plsY) or (H922_RS15280 and H922_RS02285)
   MetaNetX MNXR69065

47. 1-tetradecanoyl-sn-glycerol 3-phosphate O-acyltransferase (n-C14:0), EC 2.3.1.51
   1-tetradecanoyl-sn-glycerol 3-phosphate + Myristoyl-ACP (n-C14:0ACP) → acyl carrier protein + 1,2-ditetradecanoyl-sn-glycerol 3-phosphate  (cytosol)
   Genes: H922_RS15460
   MetaNetX MNXR81582

48. Lysophospholipase L1 (2-acylglycerophosphotidate, n-C14:0), EC 3.1.1.5
   1-tetradecanoyl-sn-glycerol 3-phosphate + Water → Glycerol 3-phosphate + proton + tetradecanoate (n-C14:0)  (cytosol)
   Genes: pldB or H922_RS23575
   MetaNetX MNXR3270

49. glycerol-3-phosphate acyltransferase (C14:1), EC 2.3.1.15
   Glycerol 3-phosphate + cis-tetradec-7-enoyl-[acyl-carrier protein] (n-C14:1) → 1-tetradec-7-enoyl-sn-glycerol 3-phosphate + acyl carrier protein  (cytosol)
   Genes: (plsY or H922_RS06435) or (H922_RS15280 and H922_RS02285)
   MetaNetX MNXR69066

50. 1-tetradec-7-enoyl-sn-glycerol 3-phosphate O-acyltransferase (n-C14:1), EC 2.3.1.51
   1-tetradec-7-enoyl-sn-glycerol 3-phosphate + cis-tetradec-7-enoyl-[acyl-carrier protein] (n-C14:1) → acyl carrier protein + 1,2-ditetradec-7-enoyl-sn-glycerol 3-phosphate  (cytosol)
   Genes: H922_RS15460
   MetaNetX MNXR68313

51. CDP-diacylglycerol synthetase (n-C14:1), EC 2.7.7.41
   CTP + proton + 1,2-ditetradec-7-enoyl-sn-glycerol 3-phosphate → CDP-1,2-ditetradec-7-enoylglycerol + Diphosphate  (cytosol)
   Genes: H922_RS23170 or cdsA
   MetaNetX MNXR68649

52. CDP-Diacylglycerol pyrophostatase (n-C14:1), EC 3.6.1.26
   CDP-1,2-ditetradec-7-enoylglycerol + Water → CMP + 2 proton + 1,2-ditetradec-7-enoyl-sn-glycerol 3-phosphate  (cytosol)
   Genes: H922_RS10905
   MetaNetX MNXR68490

53. Phosphatidylglycerol synthase (n-C14:1), EC 2.7.8.5
   CDP-1,2-ditetradec-7-enoylglycerol + Glycerol 3-phosphate → CMP + proton + Phosphatidylglycerophosphate (ditetradec-7-enoyl, n-C14:1)  (cytosol)
   Genes: pgsA or H922_RS08520
   MetaNetX MNXR69694

54. phosphatidylglycerol phosphate phosphatase (n-C14:1), EC 3.1.3.27
   Water + Phosphatidylglycerophosphate (ditetradec-7-enoyl, n-C14:1) → Phosphatidylglycerol (ditetradec-7-enoyl, n-C14:1) + hydrogenphosphate  (cytosol)
   Genes: (H922_RS19390 or pgpA) or (WP_003020598.1 or H922_RS20645)
   MetaNetX MNXR94244

55. Phosphatidylserine syntase (n-C14:1), EC 2.7.8.8
   CDP-1,2-ditetradec-7-enoylglycerol + L-serine → CMP + proton + phosphatidylserine (ditetradec-7-enoyl, n-C14:1)  (cytosol)
   Genes: H922_RS01080
   MetaNetX MNXR69814

56. Phosphatidylserine decarboxylase (n-C14:1), EC 4.1.1.65
   proton + phosphatidylserine (ditetradec-7-enoyl, n-C14:1) → Carbon dioxide + phosphatidylethanolamine (ditetradec-7-enoyl, n-C14:1)  (cytosol)
   Genes: WP_003025559.1 or H922_RS13960
   MetaNetX MNXR94266

57. Lysophospholipase L1 (2-acylglycerophosphotidate, n-C14:1), EC 3.1.1.5
   1-tetradec-7-enoyl-sn-glycerol 3-phosphate + Water → Glycerol 3-phosphate + proton + tetradecenoate (n-C14:1)  (cytosol)
   Genes: H922_RS23575 or pldB
   MetaNetX MNXR69333

58. glycerol-3-phosphate acyltransferase (C16:0), EC 2.3.1.15
   Glycerol 3-phosphate + Palmitoyl-ACP (n-C16:0ACP) → 1-hexadecanoyl-sn-glycerol 3-phosphate + acyl carrier protein  (cytosol)
   Genes: (plsY or H922_RS06435) or (H922_RS02285 and H922_RS15280)
   MetaNetX MNXR69067

59. palmitoyl-1-acylglycerol-3-phosphate O-acyltransferase, EC 2.3.1.51
   1-hexadecanoyl-sn-glycerol 3-phosphate + Palmitoyl-CoA (n-C16:0CoA) → Coenzyme A + 1,2-dihexadecanoyl-sn-glycerol 3-phosphate  (cytosol)
   Genes: H922_RS15460
   MetaNetX MNXR94332

60. CDP-diacylglycerol synthetase (n-C16:0), EC 2.7.7.41
   CTP + proton + 1,2-dihexadecanoyl-sn-glycerol 3-phosphate → CDP-1,2-dihexadecanoylglycerol + Diphosphate  (cytosol)
   Genes: cdsA or H922_RS23170
   MetaNetX MNXR82153

61. CDP-Diacylglycerol pyrophostatase (n-C16:0), EC 3.6.1.26
   CDP-1,2-dihexadecanoylglycerol + Water → CMP + 2 proton + 1,2-dihexadecanoyl-sn-glycerol 3-phosphate  (cytosol)
   Genes: H922_RS10905
   MetaNetX MNXR81885

62. Phosphatidylglycerol synthase (n-C16:0), EC 2.7.8.5
   CDP-1,2-dihexadecanoylglycerol + Glycerol 3-phosphate → CMP + proton + Phosphatidylglycerophosphate (dihexadecanoyl, n-C16:0)  (cytosol)
   Genes: pgsA or H922_RS08520
   MetaNetX MNXR69695

63. phosphatidylglycerol phosphate phosphatase (n-C16:0), EC 3.1.3.27
   Water + Phosphatidylglycerophosphate (dihexadecanoyl, n-C16:0) → Phosphatidylglycerol (dihexadecanoyl, n-C16:0) + hydrogenphosphate  (cytosol)
   Genes: (pgpA or H922_RS19390) or (H922_RS20645 or WP_003020598.1)
   MetaNetX MNXR69683

64. Phosphatidylserine syntase (n-C16:0), EC 2.7.8.8
   CDP-1,2-dihexadecanoylglycerol + L-serine → CMP + proton + phosphatidylserine (dihexadecanoyl, n-C16:0)  (cytosol)
   Genes: H922_RS01080
   MetaNetX MNXR69815

65. Phosphatidylserine decarboxylase (n-C16:0), EC 4.1.1.65
   proton + phosphatidylserine (dihexadecanoyl, n-C16:0) → Carbon dioxide + phosphatidylethanolamine (dihexadecanoyl, n-C16:0)  (cytosol)
   Genes: H922_RS13960 or WP_003025559.1
   MetaNetX MNXR69804

66. 1-hexadecanoyl-sn-glycerol 3-phosphate O-acyltransferase (n-C16:0), EC 2.3.1.51
   1-hexadecanoyl-sn-glycerol 3-phosphate + Palmitoyl-ACP (n-C16:0ACP) → acyl carrier protein + 1,2-dihexadecanoyl-sn-glycerol 3-phosphate  (cytosol)
   Genes: H922_RS15460
   MetaNetX MNXR81583

67. Lysophospholipase L1 (2-acylglycerophosphotidate, n-C16:0), EC 3.1.1.5
   1-hexadecanoyl-sn-glycerol 3-phosphate + Water → Glycerol 3-phosphate + proton + Hexadecanoate (n-C16:0)  (cytosol)
   Genes: pldB or H922_RS23575
   MetaNetX MNXR69334

68. glycerol-3-phosphate acyltransferase (C16:1), EC 2.3.1.15
   Glycerol 3-phosphate + cis-hexadec-9-enoyl-[acyl-carrier protein] (n-C16:1) → 1-hexadec-9-enoyl-sn-glycerol 3-phosphate + acyl carrier protein  (cytosol)
   Genes: (plsY or H922_RS06435) or (H922_RS15280 and H922_RS02285)
   MetaNetX MNXR82925

69. 1-hexadec-7-enoyl-sn-glycerol 3-phosphate O-acyltransferase (n-C16:1), EC 2.3.1.51
   1-hexadec-9-enoyl-sn-glycerol 3-phosphate + cis-hexadec-9-enoyl-[acyl-carrier protein] (n-C16:1) → acyl carrier protein + 1,2-dihexadec-9-enoyl-sn-glycerol 3-phosphate  (cytosol)
   Genes: H922_RS15460
   MetaNetX MNXR81585

70. CDP-diacylglycerol synthetase (n-C16:1), EC 2.7.7.41
   CTP + proton + 1,2-dihexadec-9-enoyl-sn-glycerol 3-phosphate → CDP-1,2-dihexadec-9-enoylglycerol + Diphosphate  (cytosol)
   Genes: cdsA or H922_RS23170
   MetaNetX MNXR68652

71. CDP-Diacylglycerol pyrophostatase (n-C16:1), EC 3.6.1.26
   CDP-1,2-dihexadec-9-enoylglycerol + Water → CMP + 2 proton + 1,2-dihexadec-9-enoyl-sn-glycerol 3-phosphate  (cytosol)
   Genes: H922_RS10905
   MetaNetX MNXR68493

72. Phosphatidylglycerol synthase (n-C16:1), EC 2.7.8.5
   CDP-1,2-dihexadec-9-enoylglycerol + Glycerol 3-phosphate → CMP + proton + Phosphatidylglycerophosphate (dihexadec-9-enoyl, n-C16:1)  (cytosol)
   Genes: pgsA or H922_RS08520
   MetaNetX MNXR69697

73. phosphatidylglycerol phosphate phosphatase (n-C16:1), EC 3.1.3.27
   Water + Phosphatidylglycerophosphate (dihexadec-9-enoyl, n-C16:1) → Phosphatidylglycerol (dihexadec-9-enoyl, n-C16:1) + hydrogenphosphate  (cytosol)
   Genes: (H922_RS19390 or pgpA) or (WP_003020598.1 or H922_RS20645)
   MetaNetX MNXR69685

74. Phosphatidylserine syntase (n-C16:1), EC 2.7.8.8
   CDP-1,2-dihexadec-9-enoylglycerol + L-serine → CMP + proton + phosphatidylserine (dihexadec-9-enoyl, n-C16:1)  (cytosol)
   Genes: H922_RS01080
   MetaNetX MNXR69816

75. Phosphatidylserine decarboxylase (n-C16:1), EC 4.1.1.65
   proton + phosphatidylserine (dihexadec-9-enoyl, n-C16:1) → Carbon dioxide + phosphatidylethanolamine (dihexadec-9enoyl, n-C16:1)  (cytosol)
   Genes: H922_RS13960 or WP_003025559.1
   MetaNetX MNXR84036

76. Lysophospholipase L1 (2-acylglycerophosphotidate, n-C16:1), EC 3.1.1.5
   1-hexadec-9-enoyl-sn-glycerol 3-phosphate + Water → Glycerol 3-phosphate + proton + Hexadecenoate (n-C16:1)  (cytosol)
   Genes: H922_RS23575 or pldB
   MetaNetX MNXR80380

77. glycerol-3-phosphate acyltransferase (C18:0), EC 2.3.1.15
   Glycerol 3-phosphate + Octadecanoyl-ACP (n-C18:0ACP) → 1-octadecanoyl-sn-glycerol 3-phosphate + acyl carrier protein  (cytosol)
   Genes: (H922_RS06435 or plsY) or (H922_RS02285 and H922_RS15280)
   MetaNetX MNXR82926

78. stearoyl-1-acylglycerol-3-phosphate O-acyltransferase, EC 2.3.1.51
   1-octadecanoyl-sn-glycerol 3-phosphate + Stearoyl-CoA (n-C18:0CoA) → Coenzyme A + 1,2-dioctadecanoyl-sn-glycerol 3-phosphate  (cytosol)
   Genes: H922_RS15460
   MetaNetX MNXR94334

79. CDP-diacylglycerol synthetase (n-C18:0), EC 2.7.7.41
   CTP + proton + 1,2-dioctadecanoyl-sn-glycerol 3-phosphate → CDP-1,2-dioctadecanoylglycerol + Diphosphate  (cytosol)
   Genes: H922_RS23170 or cdsA
   MetaNetX MNXR82154

80. CDP-Diacylglycerol pyrophostatase (n-C18:0), EC 3.6.1.26
   CDP-1,2-dioctadecanoylglycerol + Water → CMP + 2 proton + 1,2-dioctadecanoyl-sn-glycerol 3-phosphate  (cytosol)
   Genes: H922_RS10905
   MetaNetX MNXR81886

81. Phosphatidylglycerol synthase (n-C18:0), EC 2.7.8.5
   CDP-1,2-dioctadecanoylglycerol + Glycerol 3-phosphate → CMP + proton + Phosphatidylglycerophosphate (dioctadecanoyl, n-C18:0)  (cytosol)
   Genes: H922_RS08520 or pgsA
   MetaNetX MNXR69698

82. phosphatidylglycerol phosphate phosphatase (n-C18:0), EC 3.1.3.27
   Water + Phosphatidylglycerophosphate (dioctadecanoyl, n-C18:0) → Phosphatidylglycerol (dioctadecanoyl, n-C18:0) + hydrogenphosphate  (cytosol)
   Genes: (H922_RS19390 or pgpA) or (WP_003020598.1 or H922_RS20645)
   MetaNetX MNXR69686

83. Phosphatidylserine syntase (n-C18:0), EC 2.7.8.8
   CDP-1,2-dioctadecanoylglycerol + L-serine → CMP + proton + phosphatidylserine (dioctadecanoyl, n-C18:0)  (cytosol)
   Genes: H922_RS01080
   MetaNetX MNXR69817

84. Phosphatidylserine decarboxylase (n-C18:0), EC 4.1.1.65
   proton + phosphatidylserine (dioctadecanoyl, n-C18:0) → Carbon dioxide + phosphatidylethanolamine (dioctadecanoyl, n-C18:0)  (cytosol)
   Genes: H922_RS13960 or WP_003025559.1
   MetaNetX MNXR69806

85. 1-octadecanoyl-sn-glycerol 3-phosphate O-acyltransferase (n-C18:0), EC 2.3.1.51
   1-octadecanoyl-sn-glycerol 3-phosphate + Octadecanoyl-ACP (n-C18:0ACP) → acyl carrier protein + 1,2-dioctadecanoyl-sn-glycerol 3-phosphate  (cytosol)
   Genes: H922_RS15460
   MetaNetX MNXR81586

86. Lysophospholipase L1 (2-acylglycerophosphotidate, n-C18:0), EC 3.1.1.5
   1-octadecanoyl-sn-glycerol 3-phosphate + Water → Glycerol 3-phosphate + proton + octadecanoate (n-C18:0)  (cytosol)
   Genes: pldB or H922_RS23575
   MetaNetX MNXR69336

87. glycerol-3-phosphate acyltransferase (C18:1), EC 2.3.1.15
   Glycerol 3-phosphate + cis-octadec-11-enoyl-[acyl-carrier protein] (n-C18:1) → 1-octadec-11-enoyl-sn-glycerol 3-phosphate + acyl carrier protein  (cytosol)
   Genes: (plsY or H922_RS06435) or (H922_RS15280 and H922_RS02285)
   MetaNetX MNXR82928

88. 1-octadec-7-enoyl-sn-glycerol 3-phosphate O-acyltransferase (n-C18:1), EC 2.3.1.51
   1-octadec-11-enoyl-sn-glycerol 3-phosphate + cis-octadec-11-enoyl-[acyl-carrier protein] (n-C18:1) → acyl carrier protein + 1,2-dioctadec-11-enoyl-sn-glycerol 3-phosphate  (cytosol)
   Genes: H922_RS15460
   MetaNetX MNXR81588

89. CDP-diacylglycerol synthetase (n-C18:1), EC 2.7.7.41
   CTP + proton + 1,2-dioctadec-11-enoyl-sn-glycerol 3-phosphate → CDP-1,2-dioctadec-11-enoylglycerol + Diphosphate  (cytosol)
   Genes: H922_RS23170 or cdsA
   MetaNetX MNXR68654

90. CDP-Diacylglycerol pyrophostatase (n-C18:1), EC 3.6.1.26
   CDP-1,2-dioctadec-11-enoylglycerol + Water → CMP + 2 proton + 1,2-dioctadec-11-enoyl-sn-glycerol 3-phosphate  (cytosol)
   Genes: H922_RS10905
   MetaNetX MNXR68495

91. Phosphatidylglycerol synthase (n-C18:1), EC 2.7.8.5
   CDP-1,2-dioctadec-11-enoylglycerol + Glycerol 3-phosphate → CMP + proton + Phosphatidylglycerophosphate (dioctadec-11-enoyl, n-C18:1)  (cytosol)
   Genes: H922_RS08520 or pgsA
   MetaNetX MNXR69699

92. phosphatidylglycerol phosphate phosphatase (n-C18:1), EC 3.1.3.27
   Water + Phosphatidylglycerophosphate (dioctadec-11-enoyl, n-C18:1) → Phosphatidylglycerol (dioctadec-11-enoyl, n-C18:1) + hydrogenphosphate  (cytosol)
   Genes: (pgpA or H922_RS19390) or (WP_003020598.1 or H922_RS20645)
   MetaNetX MNXR69687

93. Phosphatidylserine syntase (n-C18:1), EC 2.7.8.8
   CDP-1,2-dioctadec-11-enoylglycerol + L-serine → CMP + proton + phosphatidylserine (dioctadec-11-enoyl, n-C18:1)  (cytosol)
   Genes: H922_RS01080
   MetaNetX MNXR69818

94. Phosphatidylserine decarboxylase (n-C18:1), EC 4.1.1.65
   proton + phosphatidylserine (dioctadec-11-enoyl, n-C18:1) → Carbon dioxide + phosphatidylethanolamine (dioctadec-11-enoyl, n-C18:1)  (cytosol)
   Genes: H922_RS13960 or WP_003025559.1
   MetaNetX MNXR69807

95. Lysophospholipase L1 (2-acylglycerophosphotidate, n-C18:1), EC 3.1.1.5
   1-octadec-11-enoyl-sn-glycerol 3-phosphate + Water → Glycerol 3-phosphate + proton + octadecenoate (n-C18:1)  (cytosol)
   Genes: pldB or H922_RS23575
   MetaNetX MNXR69337

96. anteisopentadecanoyl-glycerol-3-phosphate O-acyltransferase, EC 2.3.1.15
   fa4coa,Anteiso-C15:0 CoA Anteisopentadecanoyl-CoA + Glycerol 3-phosphate + proton → 1-anteisopentadecanoyl-sn-glycerol 3-phosphate (12-methyl-tetradecanoyl, anteiso-C15) + Coenzyme A  (cytosol)
   Genes: (plsY or H922_RS06435) or (H922_RS15280 and H922_RS02285)
   MetaNetX MNXR28666

97. anteisopentadecanoyl-1-acylglycerol-3-phosphate O-acyltransferase, EC 2.3.1.51
   1-anteisopentadecanoyl-sn-glycerol 3-phosphate (12-methyl-tetradecanoyl, anteiso-C15) + fa4coa,Anteiso-C15:0 CoA Anteisopentadecanoyl-CoA → Coenzyme A + proton + 1,2-dianteisopentadecanoyl-sn-glycerol 3-phosphate (12-methyl-tetradecanoyl, anteiso-C15)  (cytosol)
   Genes: H922_RS15460
   MetaNetX MNXR28675

98. anteisopentadecanoyl-phosphatidate cytidylyltransferase, EC 2.7.7.41
   CTP + proton + 1,2-dianteisopentadecanoyl-sn-glycerol 3-phosphate (12-methyl-tetradecanoyl, anteiso-C15) → CDP-1,2-dianteisopentadecanoylglycerol (12-methyl-tetradecanoyl, anteiso-C15) + Diphosphate  (cytosol)
   Genes: cdsA or H922_RS23170
   MetaNetX MNXR80505

99. anteisopentadecanoyl-CDPdiacylglycerolsn-glycerol-3-phosphate 3-phosphatidyltransferase, EC 2.7.8.5
   CDP-1,2-dianteisopentadecanoylglycerol (12-methyl-tetradecanoyl, anteiso-C15) + Glycerol 3-phosphate → CMP + proton + Phosphatidylglycerophosphate (12-methyl-tetradecanoyl, anteiso-C15)  (cytosol)
   Genes: pgsA or H922_RS08520
   MetaNetX MNXR28720

100. anteisopentadecanoyl-Phosphatidylglycerophosphate phosphohydrolase, EC 3.1.3.27
   Water + Phosphatidylglycerophosphate (12-methyl-tetradecanoyl, anteiso-C15) → Phosphatidylglycerol (12-methyl-tetradecanoyl, anteiso-C15) + hydrogenphosphate  (cytosol)
   Genes: (pgpA or H922_RS19390) or (H922_RS20645 or WP_003020598.1)
   MetaNetX MNXR28726

101. anteisopentadecanoyl-CDPdiacylglycerol-serine O-phosphatidyltransferase, EC 2.7.8.8
   CDP-1,2-dianteisopentadecanoylglycerol (12-methyl-tetradecanoyl, anteiso-C15) + L-serine → CMP + proton + Phosphatidylserine (12-methyl-tetradecanoyl, anteiso-C15)  (cytosol)
   Genes: H922_RS01080
   MetaNetX MNXR28687

102. anteisopentadecanoyl-phosphatidylserine decarboxylase, EC 4.1.1.65
   proton + Phosphatidylserine (12-methyl-tetradecanoyl, anteiso-C15) → Carbon dioxide + Phosphatidylethanolamine (12-methyl-tetradecanoyl, anteiso-C15)  (cytosol)
   Genes: WP_003025559.1 or H922_RS13960
   MetaNetX MNXR28693

103. anteisoheptadecanoyl-glycerol-3-phosphate O-acyltransferase, EC 2.3.1.15
   fa12coa,Anteiso-C17:0 CoA Anteisoheptadecanoyl-CoA + Glycerol 3-phosphate → 1-anteisoheptadecanoyl-sn-glycerol 3-phosphate (14-methyl-hexadecanoyl, anteiso-C17) + Coenzyme A  (cytosol)
   Genes: (H922_RS06435 or plsY) or (H922_RS02285 and H922_RS15280)
   MetaNetX MNXR28663

104. anteisoheptadecanoyl-1-acylglycerol-3-phosphate O-acyltransferase, EC 2.3.1.51
   1-anteisoheptadecanoyl-sn-glycerol 3-phosphate (14-methyl-hexadecanoyl, anteiso-C17) + fa12coa,Anteiso-C17:0 CoA Anteisoheptadecanoyl-CoA → Coenzyme A + 1,2-dianteisoheptadecanoyl-sn-glycerol 3-phosphate (14-methyl-hexadecanoyl, anteiso-C17)  (cytosol)
   Genes: H922_RS15460
   MetaNetX MNXR28671

105. anteisoheptadecanoyl-phosphatidate cytidylyltransferase, EC 2.7.7.41
   CTP + proton + 1,2-dianteisoheptadecanoyl-sn-glycerol 3-phosphate (14-methyl-hexadecanoyl, anteiso-C17) → CDP-1,2-dianteisoheptadecanoylglycerol (14-methyl-hexadecanoyl, anteiso-C17) + Diphosphate  (cytosol)
   Genes: cdsA or H922_RS23170
   MetaNetX MNXR80502

106. anteisoheptadecanoyl-CDPdiacylglycerolsn-glycerol-3-phosphate 3-phosphatidyltransferase, EC 2.7.8.5
   CDP-1,2-dianteisoheptadecanoylglycerol (14-methyl-hexadecanoyl, anteiso-C17) + Glycerol 3-phosphate → CMP + proton + Phosphatidylglycerophosphate (14-methyl-hexadecanoyl, anteiso-C17)  (cytosol)
   Genes: H922_RS08520 or pgsA
   MetaNetX MNXR28717

107. anteisoheptadecanoyl-Phosphatidylglycerophosphate phosphohydrolase, EC 3.1.3.27
   Water + Phosphatidylglycerophosphate (14-methyl-hexadecanoyl, anteiso-C17) → Phosphatidylglycerol (14-methyl-hexadecanoyl, anteiso-C17) + hydrogenphosphate  (cytosol)
   Genes: (H922_RS19390 or pgpA) or (H922_RS20645 or WP_003020598.1)
   MetaNetX MNXR28723

Subsystem: Glycerophospholipid metabolism